Pentose and glucuronate interconversions in Gardnerella vaginalis
Subsystem of 2702.96 (emmamglass/Gardnerella_Pangenome), a genome-scale metabolic model of Gardnerella vaginalis. It holds 11 reactions and 11 genes.
The model file names no subsystems; reactions are grouped by the subsystem or pathway that their identifiers have in BiGG, VMH, KEGG or MetaCyc, so a group may be only a fragment of its pathway.
The model names genes by KEGG entries, such as sij:SCIP_0699. These are probably homologs, not this organism's own genes.

1. GALU (rxn38117_c), EC 2.7.7.9
   UTP + Glucose-1-phosphate <-> PPi + UDP-glucose  (cytosol)
   Genes: sij:SCIP_0699

2. 2-Dehydro-3-Deoxy-D-Pentonate Glycolaldehyde-Lyase (Pyruvate-Forming) (rxn01306_c), EC 4.1.2.28
   2-Dehydro-3-deoxy-D-xylonate <-> Pyruvate + Glycolaldehyde  (cytosol)
   Genes: mart:BTR34_16285

3. D-Altronate:NAD+ 3-oxidoreductase (rxn01857_c), EC 1.1.1.58
   D-Altronate + NAD <-> D-Tagaturonate + NADH + H+  (cytosol)
   Genes: sbu:SpiBuddy_3010

4. ATP:D-ribulose 5-phosphotransferase (rxn15219_c), EC 2.7.1.16
   alpha-D-Ribulose + ATP <-> ADP + H+ + D-Ribulose5-phosphate  (cytosol)
   Genes: lpl:lp_3556

5. L-Arabinose aldose-ketose-isomerase (rxn15245_c), EC 5.3.1.4
   alpha-L-Arabinose <-> L-Ribulose  (cytosol)
   Genes: pdo:PSDT_0307

6. ATP:L-ribulose 5-phosphotransferase (rxn01763_c), EC 2.7.1.16
   L-Ribulose + ATP <-> L-ribulose-5-phosphate + ADP + H+  (cytosol)
   Genes: lpl:lp_3556

7. L-ribulose-5-phosphate 4-epimerase (rxn04082_c), EC 5.1.3.4
   L-ribulose-5-phosphate <-> D-Xylulose5-phosphate  (cytosol)
   Genes: bgx:ESN35_01825

8. Xylulokinase (rxn32122_c), EC 2.7.1.17
   D-Lyxulose + ATP <-> ADP + H+ + D-Xylulose5-phosphate  (cytosol)
   Genes: bgx:ESN35_08215

9. D-xylose aldose-ketose-isomerase (rxn38835_c), EC 5.3.1.5
   alpha-D-Xylose <-> D-Lyxulose  (cytosol)
   Genes: badl:BADO_0427

10. D-xylose:NADP+ 1-oxidoreductase (rxn15188_c), EC 1.1.1.179
   NADP + beta-D-Xylose <-> D-Xylonolactone + NADPH + H+  (cytosol)
   Genes: pkb:B4V02_20495

11. Pectin pectylhydrolase (rxn15321_c), EC 3.1.1.11
   Pectin + H2O <-> Methanol + Pectate  (cytosol)
   Genes: echi:FKX85_14575 or evi:Echvi_3082

Genes: bgx:ESN35_01825, sij:SCIP_0699, mart:BTR34_16285, sbu:SpiBuddy_3010, lpl:lp_3556, bgx:ESN35_08215, pdo:PSDT_0307, badl:BADO_0427, pkb:B4V02_20495, echi:FKX85_14575, evi:Echvi_3082